One subsystem of iBT721_standlized (Lactobacillus_reuteri_MM41A_GEM), a genome-scale metabolic model of Lactiplantibacillus plantarum WCFS1: 9 reactions and 5 genes.
The model file names no subsystems; reactions are grouped by the subsystem or pathway that their identifiers have in BiGG, VMH, KEGG or MetaCyc, so a group may be only a fragment of its pathway.

1. L 2 hydroxyisocaproate dehydrogenase
   4-Methyl-2-oxopentanoate + H+ + NADH <-> L 2 hydroxyisocaproate + NAD+  (cytosol)
   Genes: lp_1245 or lp_2349 or lp_0350

2. 2 methylbutanal dehydrogenase acid forming
   2_Methylbutanal + H2O + NAD+ <-> 2 methyl butanoic acid + 2 H+ + NADH  (cytosol)

3. 2 methylbutanoic acid transport H symport
   2 methyl butanoic acid [cytosol] + H+ [cytosol] <-> 2 methyl butanoic acid [extracellular space] + H+ [extracellular space]

4. 2 methylpropanoic acid transport H symport
   2 methylpropanoic acid [cytosol] + H+ [cytosol] <-> 2 methylpropanoic acid [extracellular space] + H+ [extracellular space]

5. acetyldiaminopimelate transaminase
   2-Oxoglutarate + H+ + N6 Acetyl LL 2 6 diaminoheptanedioate <-> N Acetyl L 2 amino 6 oxopimelate + L-Glutamate  (cytosol)

6. aspartate transaminase
   4 Hydroxy L glutamate + 2-Oxoglutarate <-> D 4 Hydroxy 2 oxoglutarate + L-Glutamate  (cytosol)
   Genes: lp_1739

7. aspartate transaminase
   2-Oxoglutarate + L-Cysteine + H+ <-> L-Glutamate + Mercaptopyruvate  (cytosol)
   Genes: lp_1739

8. ornithine transacetylase, EC 2.3.1.35
   N2-Acetyl-L-ornithine + L-Glutamate <-> N-Acetyl-L-glutamate + L_Ornithine  (cytosol)
   Genes: lp_0529

9. phenylpyruvate oxidation chemical
   O2 + Phenylpyruvate -> Benzaldehyde + H+ + oxalate(2-)  (cytosol)

Subsystem: Amino Acid Metabolism